One subsystem of 1973156.3 (emmamglass/bacterialvaginosis_interactions), a genome-scale metabolic model of Gardnerella sp. KA00735: 4 reactions and 4 genes.
The model file names no subsystems; reactions are grouped by the subsystem or pathway that their identifiers have in BiGG, VMH, KEGG or MetaCyc, so a group may be only a fragment of its pathway.
The model names genes by KEGG entries, such as mkc:kam1_59. These are probably homologs, not this organism's own genes.

1. 5-amino-6-(5-phosphoribitylamino)uracil phosphatase, EC 3.1.3.-, 3.1.3.104
   5-Amino-6--5-phosphoribitylaminouracil + H2O -> 4--1-D-Ribitylamino-5-aminouracil + Phosphate  (cytosol)
   Genes: mkc:kam1_59 or clt:CM240_0372

2. ATP:riboflavin 5'-phosphotransferase, EC 2.7.1.26
   Riboflavin + ATP <-> ADP + FMN  (cytosol)
   Genes: gva:HMPREF0424_0288 or sbr:SY1_23010

3. ATP:FMN adenylyltransferase, EC 2.7.7.2
   ATP + FMN -> FAD + PPi  (cytosol)
   Genes: gva:HMPREF0424_0288 or sbr:SY1_23010

4. FAD nucleotidohydrolase, EC 3.6.1.18, 3.6.1.9
   FAD + H2O -> FMN + AMP + 2 H+  (cytosol)

Genes: mkc:kam1_59, clt:CM240_0372, gva:HMPREF0424_0288, sbr:SY1_23010

Subsystem: Riboflavin metabolism